Lipoic acid metabolism in Clostridioides difficile
Subsystem of 1496.6008 (emmamglass/ProbioticsAndWomensHealth), a genome-scale metabolic model of Clostridioides difficile. It holds 3 reactions and 4 genes.
The model file names no subsystems; reactions are grouped by the subsystem or pathway that their identifiers have in BiGG, VMH, KEGG or MetaCyc, so a group may be only a fragment of its pathway.
Identifiers like cdf:CD630_00460 are KEGG genes, often of other species, which seem to stand in for this genome's matching genes.

1. ATP:lipoate adenylyltransferase, EC 2.7.7.63
   ATP + (R)-Lipoic acid -> PPi + Lipoyl-AMP  (cytosol)
   Genes: cdf:CD630_00460 or cdf:CD630_16540 or cdf:CD630_07330

2. rxn07585, EC 2.7.7.63
   Lipoyl-AMP + Apoprotein <-> Protein N6-(lipoyl)lysine + AMP + 2 H+  (cytosol)
   Genes: cdf:CD630_00460 or cdf:CD630_16540 or cdf:CD630_07330

3. octanoyl-[acp]:protein N6-octanoyltransferase, EC 2.3.1.181
   Apoprotein + Octanoyl-ACP <-> Protein N6-(octanoyl)lysine + H+ + ACP  (cytosol)
   Genes: bdo:EL88_08185

Genes: cdf:CD630_00460, cdf:CD630_16540, cdf:CD630_07330, bdo:EL88_08185